AGORA2 Streptococcus pneumoniae D39, a genome-scale metabolic model of Streptococcus pneumoniae D39: subsystems with one or two reactions

Benzoate degradation
1. 4-oxalocrotonate tautomerase, EC 5.3.2.6
   2-Hydroxymuconate <=> 4-Oxalocrotonate  (cytosol)
   Genes: SPD_RS04855

Vitamin B6 metabolism
1. 4-Hydroxy-L-threonine synthase, EC 4.2.3.1
   Water + O-Phospho-4-hydroxy-L-threonine => 4-Hydroxy-L-threonine + hydrogenphosphate  (cytosol)
   Genes: SPD_RS09960
2. Pyridoxine biosynthesis glutamine amidotransferase, EC 2.4.2.-
   Glyceraldehyde 3-phosphate + L-glutamine + D-ribulose 5-phosphate(2-) => L-glutamate + 3 Water + proton + hydrogenphosphate + Pyridoxal 5-phosphate  (cytosol)
   Genes: SPD_RS06920 or SPD_RS06925

Butanoate metabolism
1. acetolactate decarboxylase, EC 4.1.1.5
   (S)-2-Acetolactate + proton => (R)-Acetoin + Carbon dioxide  (cytosol)
   Genes: SPD_RS06545
2. acetoin dehydrogenase complex, EC 2.3.1.190
   (R)-Acetoin + Coenzyme A + Nicotinamide adenine dinucleotide <=> Acetaldehyde + Acetyl-CoA + proton + Nicotinamide adenine dinucleotide - reduced  (cytosol)
   Genes: SPD_RS05510 and SPD_RS05525 and SPD_RS05515 and SPD_RS05520

Fatty acid oxidation
1. Acetyl Coenzyme A Acp Transacylase, EC 2.3.1.38
   acyl carrier protein + Acetyl-CoA <=> Acetyl-ACP + Coenzyme A  (cytosol)
   Genes: SPD_RS02080 and SPD_RS02055
2. Malonyl Coenzyme A-Acp Transacylase, EC 2.3.1.85
   acyl carrier protein + Malonyl-CoA <=> Coenzyme A + Malonyl-[acyl-carrier protein]  (cytosol)
   Genes: SPD_RS02070

Ascorbate and aldarate metabolism
1. L-ascorbate 6-phosphate lactonase, EC 3.1.1.-
   L-ascorbate-6-phosphate + Water => 3-keto-L-gulonate-6-phosphate + proton  (cytosol)
   Genes: SPD_RS09790

Beta-alanine metabolism
1. Aspartate 1-Decarboxylase, EC 4.1.1.11, 4.1.1.15
   L-aspartate + proton => beta-alanine + Carbon dioxide  (cytosol)

Biotin metabolism
1. biotin-carboxyl-carrier-protein:carbon-dioxide ligase (ADP-forming)
   Holocarboxylase (biotin covalent bound to Lys residue of apoC) + ATP + Bicarbonate => ADP + Carboxybiotin-carboxyl-carrier protein + proton + hydrogenphosphate  (cytosol)
   Genes: unknown gene and SPD_RS02085 and SPD_RS08955 and SPD_RS02095

Drug metabolism
1. Cytidine Deaminase (Gemcitabine)
   Gemcitabine + Water + proton => 2,2-Difluorodeoxyuridine + Ammonium  (cytosol)
   Genes: 373153.27.1292.peg or 373153.27.833.peg
2. B-Galactosidase (Lactulose), Extracellular
   Water + Lactulose => D-Fructose + D-Galactose  (extracellular space)
   Genes: 373153.27.637_8.peg

Citric acid cycle
1. fumarate reductase, EC 1.3.99.1
   2-Demethylmenaquinol 8 + Fumarate => 2-Demethylmenaquinone 8 + Succinate  (cytosol)

Nucleotide sugar metabolism
1. Glucose-1-Phosphate Thymidylyltransferase, EC 2.7.7.24
   dTTP + D-Glucose 1-phosphate + proton => dTDP-glucose(2-) + Diphosphate  (cytosol)
   Genes: SPD_RS01780
2. DTDPglucose 4, 6-Dehydratase, EC 4.2.1.46
   dTDP-glucose(2-) => dTDP-4-dehydro-6-deoxy-alpha-D-glucose(2-) + Water  (cytosol)
   Genes: SPD_RS01790

Lipopolysaccharide biosynthesis
1. Glucosyltransferase IV, reversible, EC 2.4.1.-
   hydrogenphosphate + Sucrose <=> D-Fructose + D-Glucose 1-phosphate  (cytosol)
   Genes: SPD_RS08925
2. dTDP-4-dehydrorhamnose reductase, reversible, EC 1.1.1.133
   dTDP-4-dehydro-6-deoxy-L-mannose(2-) + proton + Nicotinamide adenine dinucleotide phosphate - reduced <=> dTDP-L-rhamnose + Nicotinamide adenine dinucleotide phosphate  (cytosol)
   Genes: SPD_RS01795

tRNA Charging
1. glutamyl-tRNA reductase, EC 1.2.1.70
   L-Glutamyl-tRNA(Glu) + proton + Nicotinamide adenine dinucleotide phosphate - reduced => L-Glutamate 1-semialdehyde + Nicotinamide adenine dinucleotide phosphate + tRNA (Glu)  (cytosol)
2. Glutamyl-tRNA synthetase, EC 6.1.1.17
   ATP + L-glutamate + tRNA (Glu) => AMP + L-Glutamyl-tRNA(Glu) + Diphosphate  (cytosol)
   Genes: SPD_RS10055

Miscellaneous
1. Carboxylic Acid Dissociation, EC 4.2.1.1
   Carbon dioxide + Water <=> proton + Bicarbonate  (cytosol)
   Genes: SPD_RS00145

Biosynthesis of siderophore group nonribosomal peptides
1. isochorismatase, EC 3.3.2.1
   Water + Isochorismate => 2,3-Dihydro-2,3-dihydroxybenzoate + Pyruvate  (cytosol)
   Genes: SPD_RS08270

Glyoxylate and dicarboxylate metabolism
1. Phosphoglycolate Phosphatase, EC 3.1.3.18
   2-phosphonatoglycolate(3-) + Water => glycolate + hydrogenphosphate  (cytosol)
   Genes: SPD_RS00540

Oxidative phosphorylation
1. Inorganic Diphosphatase, EC 3.6.1.1
   Water + Diphosphate => proton + 2 hydrogenphosphate  (cytosol)
   Genes: SPD_RS07250

Lipoate metabolism
1. RE1944, EC 2.3.1.65
   ATP + Lipoate <=> lipoyl-AMP(1-) + Diphosphate  (cytosol)
   Genes: SPD_RS05505

ROS detoxification
1. Superoxide Dismutase, EC 1.15.1.1
   2 proton + 2 superoxide => Hydrogen peroxide + O2  (cytosol)
   Genes: SPD_RS03590
2. hydrogen peroxide reductase (thioredoxin), EC 1.11.1.7
   Hydrogen peroxide + Reduced thioredoxin => 2 Water + Oxidized thioredoxin  (cytosol)
   Genes: SPD_RS08335

Others
1. Peptide-methionine thioredoxin-disulfide S-oxidoreductase
   Water + Peptide-L-methionine + Oxidized thioredoxin <=> Peptide-L-methionine (R)-S-oxide + Reduced thioredoxin  (cytosol)
   Genes: SPD_RS06375 or SPD_RS03095

Sulfur metabolism
1. Thioredoxin reductase (EC 1.8.1.9)
   proton + Nicotinamide adenine dinucleotide phosphate - reduced + Oxidized thioredoxin <=> Nicotinamide adenine dinucleotide phosphate + Reduced thioredoxin  (cytosol)
   Genes: SPD_RS06875 or SPD_RS07410

Methane metabolism
1. D-Xylulose-5-phosphate:formaldehyde glycolaldehydetransferase
   formaldehyde + D-xylulose 5-phosphate(2-) <=> glycerone + Glyceraldehyde 3-phosphate  (cytosol)

Unassigned
1. ATP:(R)-Glycerate 3-Phosphotransferase Ec:2.7.1.31
   ATP + D-glycerate => 3-Phospho-D-glycerate + ADP + proton  (cytosol)
   Genes: SPD_RS05415 or SPD_RS02625